Organism: Mus musculus
Category: Metabolite Pathway / Metabolic

## Summary
A triglyceride (TG, triacylglycerol, TAG, or triacylglyceride) is an ester derived from glycerol and three fatty acids. Triglycerides are the main constituents of body fat in humans and other animals, as well as vegetable fat. They are also present in the blood to enable the bidirectional transference of adipose fat and blood glucose from the liver, and are a major component of human skin oils. (Wikipedia) De novo biosynthesis of triglycerides is also known as the phosphatidic acid pathway, and it is mainly associated with the liver and adipose tissue. All membrane-localized enzymes are coloured dark green in the image. First, dihydroxyacetone phosphate (or glycerone phosphate) from glycolysis is used by the cytosolic enzyme glycerol-3-phosphate dehydrogenase [NAD(+)] to synthesize sn-glycerol 3-phosphate. Second, the mitochondrial outer membrane enzyme glycerol-3-phosphate acyltransferase esterifies an acyl-group to the sn-1 position of sn-glycerol 3-phosphate to form 1-acyl-sn-glycerol 3-phosphate (lysophosphatidic acid or LPA). The next three steps are localized to the endoplasmic reticulum membrane. The enzyme 1-acyl-sn-glycerol-3-phosphate acyltransferase converts LPA into phosphatidic acid (1,2-diacyl-sn-glycerol 3-phosphate) by esterifying an acyl-group to the sn-2 position of the glycerol backbone. Next, magnesium-dependent phosphatidate phosphatase catalyzes the conversion of phosphatidic acid into diacylglycerol. Last, the enzyme diacylglycerol O-acyltransferase synthesizes triacylglycerol from diacylglycerol and a fatty acyl-CoA.

## Reactions among these elements
1. Dihydroxyacetone phosphate + NADH => Glycerol 3-phosphate + NAD; enzyme: Glycerol-3-phosphate dehydrogenase [NAD(+)], cytoplasmic (Gpd1)
2. Eicosanoyl-CoA + Glycerol 3-phosphate => Coenzyme A + LysoPA(20:0/0:0); enzyme: Glycerol-3-phosphate acyltransferase (Gpam)
3. LysoPA(20:0/0:0) + Stearidonoyl-CoA => Coenzyme A + PA(20:0/18:4(6Z,9Z,12Z,15Z)); enzyme: 1-Acyl-sn-glycerol-3-phosphate acyltransferase
4. PA(20:0/18:4(6Z,9Z,12Z,15Z)) + Water => DG(20:0/18:4(6Z,9Z,12Z,15Z)/0:0) + Phosphate; enzyme: Phosphatidate phosphatase
5. DG(20:0/18:4(6Z,9Z,12Z,15Z)/0:0) + Palmitoleyl-CoA => TG(20:0/18:4(6Z,9Z,12Z,15Z)/16:1(9Z)) + Coenzyme A; enzyme: Diacylglycerol O-acyltransferase

## Proteins
Glycerol-3-phosphate dehydrogenase [NAD(+)], cytoplasmic (Gpd1, P13707)

## Metabolites
Coenzyme A; DG(20:0/18:4(6Z,9Z,12Z,15Z)/0:0); Dihydroxyacetone phosphate; Eicosanoyl-CoA; Glycerol 3-phosphate; Hydrogen Ion; LysoPA(20:0/0:0); NAD; NADH; PA(20:0/18:4(6Z,9Z,12Z,15Z)); Palmitoleyl-CoA; Phosphate; Stearidonoyl-CoA; TG(20:0/18:4(6Z,9Z,12Z,15Z)/16:1(9Z)); Water

## References
PMID 3027100, PMID 3755721, PMID 3015943, PMID 1721057, PMID 16682971, PMID 16141072, PMID 9299423, PMID 14656967, PMID 15367102, PMID 11792863, PMID 11138012, PMID 9789033

Pathway: De Novo Triacylglycerol Biosynthesis TG(20:0/18:4(6Z,9Z,12Z,15Z)/16:1(9Z)) (SMP0133797)